Squalene and cholesterol synthesis in Enterococcus faecium E1392
Subsystem of AGORA2 Enterococcus faecium E1392, a genome-scale metabolic model of Enterococcus faecium E1392, version 2.01. It holds 5 reactions and 5 genes.

- CoA + H+ + Hydroxymethylglutaryl-CoA <=> Acetoacetyl-CoA + Acetyl-CoA + H2O in the cytosol. Hydroxymethylglutaryl CoA synthase (EC 2.3.3.10), encoded by OI1_RS07370.
- ATP + (R)-mevalonate => (R)-5-phosphonatomevalonate(3-) + ADP + H+ in the cytosol. Mevalonate Kinase (ATP) Cytosol, encoded by OI1_RS14255.
- (R)-5-phosphonatomevalonate(3-) + ATP => (R)-5-Diphosphomevalonate + ADP in the cytosol. Phosphomevalonate Kinase, Cytosol, encoded by OI1_RS14265.
- (R)-5-Diphosphomevalonate + ATP => ADP + CO2 + Isopentenyl diphosphate + phosphate in the cytosol. Diphosphomevalonate Decarboxylase, Cytosol, encoded by OI1_RS14260.
- Isopentenyl diphosphate <=> Dimethylallyl diphosphate in the cytosol. Isopentenyl-Diphosphate D-Isomerase (EC 5.3.3.2), encoded by OI1_RS14270.

Genes: OI1_RS14260, OI1_RS07370, OI1_RS14270, OI1_RS14255, OI1_RS14265